Tryptophan metabolism in an organism or community that the file does not name
Subsystem of SRR9219863.asm1 (Gibbons-Lab/2021_microbiome_course_data), a genome-scale metabolic model of an organism or community that the file does not name. It holds 5 reactions and 11 genes.
The model file names no subsystems; reactions are grouped by the subsystem or pathway that their identifiers have in BiGG, VMH, KEGG or MetaCyc, so a group may be only a fragment of its pathway.

1. L-Tryptophan decarboxy-lyase, EC 4.1.1.28
   H+ + L-Tryptophan -> CO2 + Tryptamine cytosol  (cytosol)

2. Tryptamine:oxygen oxidoreductase(deaminating)(flavin-containing), EC 1.4.3.21, 1.4.3.22, 1.4.3.4, 1.4.3.5, 1.4.3.6, 1.5.3.17
   H2O + O2 + Tryptamine cytosol -> Hydrogen peroxide + Indole 3 acetaldehyde + Ammonium  (cytosol)
   Genes: k141_398_19 or k141_486_2

3. Aldehyde dehydrogenase (indole-3-acetaldehyde, NAD), EC 1.2.1.3
   H2O + Indole 3 acetaldehyde + NAD+ -> 2 H+ + Indole 3 acetate + NADH  (cytosol)
   Genes: k141_1182_5 or k141_1313_1 or k141_766_59

4. ODH2E
   2 Oxoadipate + CoA + NAD+ -> CO2 + Glutaryl-CoA mitochondria + NADH  (cytosol)
   Genes: k141_1376_33

5. Tryptophan transaminase, EC 2.6.1.27
   2-Oxoglutarate + L-Tryptophan <-> L-Glutamate + Indolepyruvate  (cytosol)
   Genes: k141_1155_47 or k141_1363_4 or k141_378_1 or k141_745_37 or k141_887_84